One subsystem of Model Exported from COBRA Toolbox (emilpaulitz/PCM), a genome-scale metabolic model of an organism or community that the file does not name: 5 reactions and 3 genes.

reaction | equation | compartment | EC | gene rule | PMID
phytyl-diphosphate:2-carboxy-1,4-naphthoquinone phytyltransferase | [PR010401] Phytyl_diphosphate + 2-Carboxy-1,4-naphthoquinone + 0.865382 prot_Q0WUA3 -> Diphosphate, Pyrophosphate + 2-Phytyl-1,4-naphthoquinone + CO2, carbon dioxide | chloroplast | 2.5.1.130 | At1g60600 | -
NADPH:demethylphylloquinone oxidoreductase | NADPH + H+, proton + 2-Phytyl-1,4-naphthoquinone + 1.78686 prot_Q8GXR9 -> NADP+ + Demethylphylloquinol | chloroplast | 1.6.5.12 | At5g08740 | -
S-adenosyl-L-methionine:2-phytyl-1,4-naphthoquinol C-methyltransferase | Demethylphylloquinol + S-Adenosylmethionine + 18.3403 prot_Q3ED65 -> H+, proton + Phylloquinol + Adenosylhomocysteine | chloroplast | 2.1.1.329 | At1g23360 | -
S-adenosyl-L-methionine:2-phytyl-1,4-naphthoquinol C-methyltransferase (reversible) | H+, proton + Phylloquinol + Adenosylhomocysteine + 18.3403 prot_Q3ED65 -> Demethylphylloquinol + S-Adenosylmethionine | chloroplast | 2.1.1.329 | At1g23360 | -
NADPH:demethylphylloquinone oxidoreductase (reversible) | NADP+ + Demethylphylloquinol + 3.08091 prot_Q8GXR9 -> NADPH + H+, proton + 2-Phytyl-1,4-naphthoquinone | chloroplast | 1.6.5.12 | At5g08740 | -

Subsystem: MetaCyc:phylloquinol biosynthesis